Lactobacillus plantarum strain TMW 1.25 (Tjmoutinho/Lactobacillus): Atrazine degradation
Organism: Lactiplantibacillus plantarum
4 reactions and 3 genes.
The model file names no subsystems; reactions are grouped by the subsystem or pathway that their identifiers have in BiGG, VMH, KEGG or MetaCyc, so a group may be only a fragment of its pathway.

1. rxn04779 (rxn04779_c), EC 3.5.4.-
   H2O + H+ + Cyromazine <=> NH3 + N-Cyclopropylammeline  (cytosol)
   Genes: 1590_._469_._peg_._1810

2. rxn04780 (rxn04780_c), EC 3.5.4.-
   H2O + H+ + N-Cyclopropylammeline <=> NH3 + N-Cyclopropylammelide  (cytosol)
   Genes: 1590_._469_._peg_._1810

3. rxn04781 (rxn04781_c), EC 3.5.4.-
   H2O + H+ + N-Cyclopropylammelide <=> Cyanuric acid + Cyclopropylamine  (cytosol)
   Genes: 1590_._469_._peg_._1810

4. biuret amidohydrolase (rxn03849_c), EC 3.5.1.84
   H2O + Biuret <=> NH3 + Allophanate  (cytosol)
   Genes: 1590_._469_._peg_._1830 or 1590_._469_._peg_._2522